SRR9206170.asm1 (Gibbons-Lab/2021_microbiome_course_data): Amino acid metabolism: Valine, Leucine and Isoleucine biosynthesis
Organism: an organism or community that the file does not name
3 reactions and 2 genes.
The model file names no subsystems; reactions are grouped by the subsystem or pathway that their identifiers have in BiGG, VMH, KEGG or MetaCyc, so a group may be only a fragment of its pathway.

reaction | equation | compartment | EC | gene rule | PMID
ACLSb: Acetolactate synthase (step 2) | 2-(alpha-Hydroxyethyl)thiamine diphosphate + Pyruvate => (S)-2-Acetolactate + Thiamine diphosphate | cytosol | - | k141_632_11 | -
KARI_1: Ketol-acid reductoisomerase | (S)-2-Aceto-2-hydroxybutanoate => (R)-3-Hydroxy-3-methyl-2-oxopentanoate | cytosol | - | k141_632_13 | -
KARI_23dhmp_1: Ketol-acid reductoisomerase, (R)-2,3-Dihydroxy-3-methylpentanoate forming | (R)-3-Hydroxy-3-methyl-2-oxopentanoate + H+ + Nicotinamide adenine dinucleotide phosphate - reduced => (R)-2,3-Dihydroxy-3-methylpentanoate + Nicotinamide adenine dinucleotide phosphate | cytosol | - | k141_632_13 | -